Biotin metabolism in Staphylococcus aureus subsp aureus JH9
Subsystem of AGORA2 Staphylococcus aureus subsp aureus JH9, a genome-scale metabolic model of Staphylococcus aureus subsp aureus JH9, version 2.01. It holds 4 reactions and 5 genes.

1. 8-amino-7-oxononanoate synthase, EC 2.3.1.47
   L-alanine + H+ + Pimeloyl-CoA <-> 8-Amino-7-oxononanoate + CO2 + CoA  (cytosol)
   MetaNetX MNXR733

2. adenosylmethionine-8-amino-7-oxononanoate transaminase, EC 2.6.1.62
   8-Amino-7-oxononanoate + S-Adenosyl-L-methionine <-> S-Adenosyl-4-methylthio-2-oxobutanoate + 7,8-Diaminononanoate  (cytosol)
   Genes: 359786.13.2591.peg
   MetaNetX MNXR700

3. biotin-carboxyl-carrier-protein:carbon-dioxide ligase (ADP-forming)
   Holocarboxylase (biotin covalent bound to Lys residue of apoC) + ATP + Bicarbonate -> ADP + Carboxybiotin-carboxyl-carrier protein + H+ + phosphate  (cytosol)
   Genes: SAURJH9_RS08460 and unknown gene and SAURJH9_RS08070 and SAURJH9_RS08455

4. Biotin synthase, EC 2.8.1.6
   S-Adenosyl-L-methionine + Dethiobiotin + Sulfur -> Biotin + 5-Deoxyadenosine + H+ + L-methionine  (cytosol)
   Genes: 359786.13.2590.peg
   MetaNetX MNXR81823